Pyrimidine Ribonucleosides Degradation (SMP0511081)

Organism: Prevotella copri
Category: Metabolite Pathway / Metabolic
Propagated by homology from SMP0002038

Description
Cytidine and uridine are transported through their corresponding nucleoside hydrogen symporters. Once cytidine is incorporated into the cytosol, it is deaminated through a reaction with water and a hydrogen ion through a cytidine deaminase resulting in the release of ammonium and uridine. Uridine is then lyased by a phosphate through a uridine phosphorylase resulting in the release of a uracil and an alpha-D-ribose-1-phosphate. This compound is then transformed into an isomer D-ribose 5-phosphate through an alpha-D-ribose 1,5-phosphomutase. This compound is then incorporated into the pentose phosphate pathway.